SRR9274824.asm1 (Gibbons-Lab/2021_microbiome_course_data): Anaplerotic Reactions
Organism: an organism or community that the file does not name
4 reactions and 5 genes.
The model file names no subsystems; reactions are grouped by the subsystem or pathway that their identifiers have in BiGG, VMH, KEGG or MetaCyc, so a group may be only a fragment of its pathway.

- L-Malate + NADP+ → CO2 + NADPH + Pyruvate in the cytosol. Malic enzyme (NADP) (EC 1.1.1.40), encoded by k141_42_185.
- H2O + Diphosphate → H+ + 2 Phosphate in the cytosol. Inorganic diphosphatase (EC 3.6.1.1), encoded by k141_23_16 or k141_24_47 or k141_42_137.
- H2O + Inorganic triphosphate → H+ + Phosphate + Diphosphate in the cytosol. Inorganic triphosphatase (EC 3.6.1.25), encoded by k141_23_16 or k141_42_137.
- CO2 + H2O + Phosphoenolpyruvate → H+ + Oxaloacetate + Phosphate in the cytosol. Phosphoenolpyruvate carboxylase (EC 4.1.1.31), encoded by k141_35_34.